A KEGG organism pathway
Organism: Rhodococcus opacus B4 (Prokaryotes > Bacteria > Actinomycetota > Rhodococcus)
Genes are placed on KEGG's reference pathway by orthology. The organism may not use every step.

Reactions:
  Benzoyl phosphate => Benzoate. Benzoyl phosphate + H2O <=> Benzoate + Orthophosphate (R01421, EC 3.6.1.7). Catalysed by acylphosphatase: acyP (ROP_65790).
  Crotonoyl-CoA => (S)-3-Hydroxybutanoyl-CoA. (S)-3-Hydroxybutanoyl-CoA <=> Crotonoyl-CoA + H2O (R03026, EC 4.2.1.17). Catalysed by enoyl-CoA hydratase: echA (ROP_44960), echA (ROP_12410), ROP_65060.
  Thiobenzamide => Thiobenzamide S-oxide. Thiobenzamide + Oxygen + NADPH + H+ <=> Thiobenzamide S-oxide + NADP+ + H2O (R07836, EC 1.14.13.-). Catalysed by monooxygenase: ROP_26440, ROP_30260.
  Thiobenzamide S-oxide => Thiobenzamide S,S-dioxide. Thiobenzamide S-oxide + NADPH + H+ + Oxygen <=> Thiobenzamide S,S-dioxide + NADP+ + H2O (R07837, EC 1.14.13.-). Catalysed by monooxygenase: ROP_26440, ROP_30260.
  Benzamide => Benzoate. Benzamide + H2O <=> Benzoate + Ammonia (R05590, EC 3.5.1.4). Catalysed by amidase: ROP_09580, ROP_38890, ROP_43220, ROP_48950, ROP_37880, ROP_60870, ROP_32890.
  o-Methoxyphenol => Catechol. o-Methoxyphenol + [Reduced NADPH---hemoprotein reductase] + Oxygen <=> Catechol + [Oxidized NADPH---hemoprotein reductase] + Formaldehyde + H2O (R12301, EC 1.14.14.-). Catalysed by aromatic O-demethylase, cytochrome P450 subunit: ROP_20960; aromatic O-demethylase, reductase subunit: ROP_20970.

Compounds on the reference map, across all species:
Catechol; Anthranilate; Phenol; 4-Hydroxybenzoate; Benzoate; 2,3-Dihydroxybenzoate; 3,4-Dihydroxybenzoate; Benzaldehyde; Aniline; p-Benzoquinone; Benzoyl-CoA; Hydroquinone; 4-Aminobenzoate; 3-Hydroxyanthranilate; 4-Hydroxybenzaldehyde; 4-Hydroxy-3-methoxy-benzaldehyde; 4-Nitrophenol; Crotonoyl-CoA; 1,2,3-Trihydroxybenzene; (S)-3-Hydroxybutanoyl-CoA; Gallate; o-Methoxyphenol; (R)-Mandelate; (S)-Mandelate; 2-Aminophenol; alpha-Oxo-benzeneacetic acid; Phloroglucinol; 2-Maleylacetate; 4-Nitrocatechol; Anthraniloyl-CoA; 4-Hydroxyaniline; Hydroxylaminobenzene; Phenolic phosphate; Benzene-1,2,4-triol; 4-Hydroxybenzoyl-CoA; (S)-4-Hydroxymandelate; 4-Nitrophenyl phosphate; 4-Hydroxyphenylglyoxylate; 2-Pyrone-4,6-dicarboxylate; 2-Aminomuconate semialdehyde; (1E)-4-Oxobut-1-ene-1,2,4-tricarboxylate; 4-Carboxy-2-hydroxymuconate semialdehyde; 2-Amino-5-oxocyclohex-1-enecarbonyl-CoA; 3-O-Methylgallate; Benzoyl phosphate; Vanillyl alcohol; 4-Aminobenzenesulfonate; Terephthalate; Parathion; Aminoparathion; Paraoxon; Diethylthiophosphoric acid; Diethylphosphoric acid; Vanillate; 4-Carboxy-4'-sulfoazobenzene; 4-Sulfocatechol; 3-Sulfomuconate; 4-Sulfolactone; Dihydrophloroglucinol; Nitrobenzene; Nitrosobenzene; 2-Hydroxy-1,4-benzoquinone; (R)-Mandelamide; 1,4-Cyclohexanedione; Benzonitrile; Benzamide; Syringic acid; 3-Nitrophenol; 3-Hydroxyaminophenol; Aminohydroquinone; Phenylboronic acid; o-Nitrobenzoate; o-Hydroxylaminobenzoate; Cyclopropanecarboxylate; Cyclopropanecarboxyl-CoA; 3-Hydroxy-5-oxohexanoate; 3-Hydroxy-5-oxohexanoyl-CoA; Thiobenzamide; Thiobenzamide S-oxide; Thiobenzamide S,S-dioxide; 5-Carboxyvanillic acid; 4-Carboxy-2-hydroxy-6-methoxy-6-oxohexa-2,4-dienoate; 5,5'-Dehydrodivanillate; 2,2',3-Trihydroxy-3'-methoxy-5,5'-dicarboxybiphenyl; 4-[2-(5-Carboxy-2-hydroxy-3-methoxyphenyl)-2-oxoethylidene]-2-hydroxy-2-pentenedioate; 4-Aminocatechol

Name of this pathway: Aminobenzoate degradation - Rhodococcus opacus B4
KEGG pathway rop00627
Class: Metabolism > Xenobiotics biodegradation and metabolism

Related pathways:
  Chlorocyclohexane and chlorobenzene degradation; Benzoate degradation; Tryptophan metabolism
